A KEGG organism pathway
Organism: Solanum tuberosum (potato) (Eukaryotes > Plants > Eudicots > Nightshade family)
Projected from a reference pathway through KEGG orthologs, so not all of it need apply to this organism.

Reaction sequence 1
Step 1: Acetyl-[acyl-carrier protein] + Malonyl-[acyl-carrier protein] => Acetoacetyl-[acp]. Acetyl-[acyl-carrier protein] + Malonyl-[acyl-carrier protein] <=> Acetoacetyl-[acp] + CO2 + Acyl-carrier protein (R04355, EC 2.3.1.179). Catalysed by 3-oxoacyl-[acyl-carrier-protein] synthase II: 102585413, 102590505, 102591472, 102602451, 102602484, 102605602, 102605843.
Step 2: Acetoacetyl-[acp] => (3R)-3-Hydroxybutanoyl-[acyl-carrier protein]. (3R)-3-Hydroxybutanoyl-[acyl-carrier protein] + NADP+ <=> Acetoacetyl-[acp] + NADPH + H+ (R04533, EC 1.1.1.100). Catalysed by 3-oxoacyl-[acyl-carrier protein] reductase: 102578766, 102580300, 102587664, 102591367, PPS6 (102591690).
Step 3: (3R)-3-Hydroxybutanoyl-[acyl-carrier protein] => But-2-enoyl-[acyl-carrier protein]. (3R)-3-Hydroxybutanoyl-[acyl-carrier protein] <=> But-2-enoyl-[acyl-carrier protein] + H2O (R04428, EC 4.2.1.59). Catalysed by 3-hydroxyacyl-[acyl-carrier-protein] dehydratase: 102585835.
Step 4: But-2-enoyl-[acyl-carrier protein] => Butyryl-[acp]. Butyryl-[acp] + NAD+ <=> But-2-enoyl-[acyl-carrier protein] + NADH + H+ (R04429, EC 1.3.1.9). Catalysed by enoyl-[acyl-carrier protein] reductase I: 102593496, 102606380. Alternatively: Butyryl-[acp] + NADP+ <=> But-2-enoyl-[acyl-carrier protein] + NADPH + H+ (R04430, EC 1.3.1.10, 1.3.1.-). Catalysed by enoyl-[acyl-carrier protein] reductase I: 102593496, 102606380; mitochondrial enoyl-[acyl-carrier protein] reductase / trans-2-enoyl-CoA reductase: 102596064, 102599768, 102601699, 102605504.
Step 5: Butyryl-[acp] + Malonyl-[acyl-carrier protein] => 3-Oxohexanoyl-[acp]. Butyryl-[acp] + Malonyl-[acyl-carrier protein] <=> 3-Oxohexanoyl-[acp] + CO2 + Acyl-carrier protein (R04952, EC 2.3.1.179). Catalysed by 3-oxoacyl-[acyl-carrier-protein] synthase II: 102585413, 102590505, 102591472, 102602451, 102602484, 102605602, 102605843.
Step 6: 3-Oxohexanoyl-[acp] => (3R)-3-Hydroxyhexanoyl-[acyl-carrier protein]. (3R)-3-Hydroxyhexanoyl-[acyl-carrier protein] + NADP+ <=> 3-Oxohexanoyl-[acp] + NADPH + H+ (R04953, EC 1.1.1.100). Catalysed by 3-oxoacyl-[acyl-carrier protein] reductase: 102578766, 102580300, 102587664, 102591367, PPS6.
Step 7: (3R)-3-Hydroxyhexanoyl-[acyl-carrier protein] => trans-Hex-2-enoyl-[acp]. (3R)-3-Hydroxyhexanoyl-[acyl-carrier protein] <=> trans-Hex-2-enoyl-[acp] + H2O (R04954, EC 4.2.1.59). Catalysed by 3-hydroxyacyl-[acyl-carrier-protein] dehydratase: 102585835.
Step 8: trans-Hex-2-enoyl-[acp] => Hexanoyl-[acp]. Hexanoyl-[acp] + NAD+ <=> trans-Hex-2-enoyl-[acp] + NADH + H+ (R04955, EC 1.3.1.9). Catalysed by enoyl-[acyl-carrier protein] reductase I: 102593496, 102606380. Alternatively: Hexanoyl-[acp] + NADP+ <=> trans-Hex-2-enoyl-[acp] + NADPH + H+ (R04956, EC 1.3.1.10, 1.3.1.-). Catalysed by enoyl-[acyl-carrier protein] reductase I: 102593496, 102606380; mitochondrial enoyl-[acyl-carrier protein] reductase / trans-2-enoyl-CoA reductase: 102596064, 102599768, 102601699, 102605504.
Step 9: Hexanoyl-[acp] + Malonyl-[acyl-carrier protein] => 3-Oxooctanoyl-[acp]. Hexanoyl-[acp] + Malonyl-[acyl-carrier protein] <=> 3-Oxooctanoyl-[acp] + CO2 + Acyl-carrier protein (R04957, EC 2.3.1.179). Catalysed by 3-oxoacyl-[acyl-carrier-protein] synthase II: 102585413, 102590505, 102591472, 102602451, 102602484, 102605602, 102605843.
Step 10: 3-Oxooctanoyl-[acp] => (3R)-3-Hydroxyoctanoyl-[acyl-carrier protein]. (3R)-3-Hydroxyoctanoyl-[acyl-carrier protein] + NADP+ <=> 3-Oxooctanoyl-[acp] + NADPH + H+ (R04536, EC 1.1.1.100). Catalysed by 3-oxoacyl-[acyl-carrier protein] reductase: 102578766, 102580300, 102587664, 102591367, PPS6.
Step 11: (3R)-3-Hydroxyoctanoyl-[acyl-carrier protein] => trans-Oct-2-enoyl-[acp]. (3R)-3-Hydroxyoctanoyl-[acyl-carrier protein] <=> trans-Oct-2-enoyl-[acp] + H2O (R04537, EC 4.2.1.59). Catalysed by 3-hydroxyacyl-[acyl-carrier-protein] dehydratase: 102585835.
Step 12: trans-Oct-2-enoyl-[acp] => Octanoyl-[acp]. Octanoyl-[acp] + NAD+ <=> trans-Oct-2-enoyl-[acp] + NADH + H+ (R04958, EC 1.3.1.9). Catalysed by enoyl-[acyl-carrier protein] reductase I: 102593496, 102606380. Alternatively: Octanoyl-[acp] + NADP+ <=> trans-Oct-2-enoyl-[acp] + NADPH + H+ (R04959, EC 1.3.1.10, 1.3.1.-). Catalysed by enoyl-[acyl-carrier protein] reductase I: 102593496, 102606380; mitochondrial enoyl-[acyl-carrier protein] reductase / trans-2-enoyl-CoA reductase: 102596064, 102599768, 102601699, 102605504.
Step 13: Octanoyl-[acp] + Malonyl-[acyl-carrier protein] => 3-Oxodecanoyl-[acp]. Octanoyl-[acp] + Malonyl-[acyl-carrier protein] <=> 3-Oxodecanoyl-[acp] + CO2 + Acyl-carrier protein (R04960, EC 2.3.1.179). Catalysed by 3-oxoacyl-[acyl-carrier-protein] synthase II: 102585413, 102590505, 102591472, 102602451, 102602484, 102605602, 102605843.
Step 14: 3-Oxodecanoyl-[acp] => (3R)-3-Hydroxydecanoyl-[acyl-carrier protein]. (3R)-3-Hydroxydecanoyl-[acyl-carrier protein] + NADP+ <=> 3-Oxodecanoyl-[acp] + NADPH (R04534, EC 1.1.1.100). Catalysed by 3-oxoacyl-[acyl-carrier protein] reductase: 102578766, 102580300, 102587664, 102591367, PPS6.
Step 15: (3R)-3-Hydroxydecanoyl-[acyl-carrier protein] => trans-Dec-2-enoyl-[acp]. (3R)-3-Hydroxydecanoyl-[acyl-carrier protein] <=> trans-Dec-2-enoyl-[acp] + H2O (R04535, EC 4.2.1.59). Catalysed by 3-hydroxyacyl-[acyl-carrier-protein] dehydratase: 102585835.
Step 16: trans-Dec-2-enoyl-[acp] => Decanoyl-[acp]. Decanoyl-[acp] + NAD+ <=> trans-Dec-2-enoyl-[acp] + NADH + H+ (R04961, EC 1.3.1.9). Catalysed by enoyl-[acyl-carrier protein] reductase I: 102593496, 102606380. Alternatively: Decanoyl-[acp] + NADP+ <=> trans-Dec-2-enoyl-[acp] + NADPH + H+ (R04962, EC 1.3.1.10, 1.3.1.-). Catalysed by enoyl-[acyl-carrier protein] reductase I: 102593496, 102606380; mitochondrial enoyl-[acyl-carrier protein] reductase / trans-2-enoyl-CoA reductase: 102596064, 102599768, 102601699, 102605504.
Step 17: Decanoyl-[acp] + Malonyl-[acyl-carrier protein] => 3-Oxododecanoyl-[acp]. Decanoyl-[acp] + Malonyl-[acyl-carrier protein] <=> 3-Oxododecanoyl-[acp] + CO2 + Acyl-carrier protein (R04963, EC 2.3.1.179). Catalysed by 3-oxoacyl-[acyl-carrier-protein] synthase II: 102585413, 102590505, 102591472, 102602451, 102602484, 102605602, 102605843.
Step 18: 3-Oxododecanoyl-[acp] => (3R)-3-Hydroxydodecanoyl-[acyl-carrier protein]. (3R)-3-Hydroxydodecanoyl-[acyl-carrier protein] + NADP+ <=> 3-Oxododecanoyl-[acp] + NADPH + H+ (R04964, EC 1.1.1.100). Catalysed by 3-oxoacyl-[acyl-carrier protein] reductase: 102578766, 102580300, 102587664, 102591367, PPS6.
Step 19: (3R)-3-Hydroxydodecanoyl-[acyl-carrier protein] => trans-Dodec-2-enoyl-[acp]. (3R)-3-Hydroxydodecanoyl-[acyl-carrier protein] <=> trans-Dodec-2-enoyl-[acp] + H2O (R04965, EC 4.2.1.59). Catalysed by 3-hydroxyacyl-[acyl-carrier-protein] dehydratase: 102585835.
Step 20: trans-Dodec-2-enoyl-[acp] => Dodecanoyl-[acyl-carrier protein]. Dodecanoyl-[acyl-carrier protein] + NAD+ <=> trans-Dodec-2-enoyl-[acp] + NADH + H+ (R04724, EC 1.3.1.9). Catalysed by enoyl-[acyl-carrier protein] reductase I: 102593496, 102606380. Alternatively: Dodecanoyl-[acyl-carrier protein] + NADP+ <=> trans-Dodec-2-enoyl-[acp] + NADPH + H+ (R04725, EC 1.3.1.10, 1.3.1.-). Catalysed by enoyl-[acyl-carrier protein] reductase I: 102593496, 102606380; mitochondrial enoyl-[acyl-carrier protein] reductase / trans-2-enoyl-CoA reductase: 102596064, 102599768, 102601699, 102605504.
Step 21: Dodecanoyl-[acyl-carrier protein] + Malonyl-[acyl-carrier protein] => 3-Oxotetradecanoyl-[acp]. Dodecanoyl-[acyl-carrier protein] + Malonyl-[acyl-carrier protein] <=> 3-Oxotetradecanoyl-[acp] + CO2 + Acyl-carrier protein (R04726, EC 2.3.1.179). Catalysed by 3-oxoacyl-[acyl-carrier-protein] synthase II: 102585413, 102590505, 102591472, 102602451, 102602484, 102605602, 102605843.
Step 22: 3-Oxotetradecanoyl-[acp] => (3R)-3-Hydroxytetradecanoyl-[acyl-carrier protein]. (3R)-3-Hydroxytetradecanoyl-[acyl-carrier protein] + NADP+ <=> 3-Oxotetradecanoyl-[acp] + NADPH + H+ (R04566, EC 1.1.1.100). Catalysed by 3-oxoacyl-[acyl-carrier protein] reductase: 102578766, 102580300, 102587664, 102591367, PPS6.
Step 23: (3R)-3-Hydroxytetradecanoyl-[acyl-carrier protein] => trans-Tetradec-2-enoyl-[acp]. (3R)-3-Hydroxytetradecanoyl-[acyl-carrier protein] <=> trans-Tetradec-2-enoyl-[acp] + H2O (R04568, EC 4.2.1.59). Catalysed by 3-hydroxyacyl-[acyl-carrier-protein] dehydratase: 102585835.
Step 24: trans-Tetradec-2-enoyl-[acp] => Tetradecanoyl-[acp]. Tetradecanoyl-[acp] + NAD+ <=> trans-Tetradec-2-enoyl-[acp] + NADH + H+ (R04966, EC 1.3.1.9). Catalysed by enoyl-[acyl-carrier protein] reductase I: 102593496, 102606380. Alternatively: Tetradecanoyl-[acp] + NADP+ <=> trans-Tetradec-2-enoyl-[acp] + NADPH + H+ (R04967, EC 1.3.1.10, 1.3.1.-). Catalysed by enoyl-[acyl-carrier protein] reductase I: 102593496, 102606380; mitochondrial enoyl-[acyl-carrier protein] reductase / trans-2-enoyl-CoA reductase: 102596064, 102599768, 102601699, 102605504.
Step 25: Tetradecanoyl-[acp] + Malonyl-[acyl-carrier protein] => 3-Oxohexadecanoyl-[acp]. Tetradecanoyl-[acp] + Malonyl-[acyl-carrier protein] <=> 3-Oxohexadecanoyl-[acp] + CO2 + Acyl-carrier protein (R04968, EC 2.3.1.179). Catalysed by 3-oxoacyl-[acyl-carrier-protein] synthase II: 102585413, 102590505, 102591472, 102602451, 102602484, 102605602, 102605843.
Step 26: 3-Oxohexadecanoyl-[acp] => (3R)-3-Hydroxypalmitoyl-[acyl-carrier protein]. (3R)-3-Hydroxypalmitoyl-[acyl-carrier protein] + NADP+ <=> 3-Oxohexadecanoyl-[acp] + NADPH + H+ (R04543, EC 1.1.1.100). Catalysed by 3-oxoacyl-[acyl-carrier protein] reductase: 102578766, 102580300, 102587664, 102591367, PPS6.
Step 27: (3R)-3-Hydroxypalmitoyl-[acyl-carrier protein] => trans-Hexadec-2-enoyl-[acp]. (3R)-3-Hydroxypalmitoyl-[acyl-carrier protein] <=> trans-Hexadec-2-enoyl-[acp] + H2O (R04544, EC 4.2.1.59). Catalysed by 3-hydroxyacyl-[acyl-carrier-protein] dehydratase: 102585835.
Step 28: trans-Hexadec-2-enoyl-[acp] => Hexadecanoyl-[acp]. Hexadecanoyl-[acp] + NAD+ <=> trans-Hexadec-2-enoyl-[acp] + NADH + H+ (R04969, EC 1.3.1.9). Catalysed by enoyl-[acyl-carrier protein] reductase I: 102593496, 102606380. Alternatively: Hexadecanoyl-[acp] + NADP+ <=> trans-Hexadec-2-enoyl-[acp] + NADPH + H+ (R04970, EC 1.3.1.10, 1.3.1.-). Catalysed by enoyl-[acyl-carrier protein] reductase I: 102593496, 102606380; mitochondrial enoyl-[acyl-carrier protein] reductase / trans-2-enoyl-CoA reductase: 102596064, 102599768, 102601699, 102605504.

Reaction sequence 2
Step 1: Palmitoyl-CoA => trans-Hexadec-2-enoyl-CoA. Palmitoyl-CoA + FAD <=> trans-Hexadec-2-enoyl-CoA + FADH2 (R01279, EC 1.3.3.6, 1.3.8.7). Catalysed by acyl-CoA oxidase: 102579351, 102581426, 102586848, 102587406, 102588328, 102592258; acyl-CoA dehydrogenase: 102587144, 102592751.
Step 2: trans-Hexadec-2-enoyl-CoA <=> (S)-3-Hydroxyhexadecanoyl-CoA. (S)-3-Hydroxyhexadecanoyl-CoA <=> trans-Hexadec-2-enoyl-CoA + H2O (R04738, EC 4.2.1.17). Catalysed by enoyl-CoA hydratase: 102592794; enoyl-CoA hydratase/3-hydroxyacyl-CoA dehydrogenase: 102579434, 102586729, 102586890, 102587081, 102587367, 102596014, 102605537.
Step 3: (S)-3-Hydroxyhexadecanoyl-CoA <=> 3-Oxopalmitoyl-CoA. (S)-3-Hydroxyhexadecanoyl-CoA + NAD+ <=> 3-Oxopalmitoyl-CoA + NADH + H+ (R04737, EC 1.1.1.211, 1.1.1.35). Catalysed by enoyl-CoA hydratase/3-hydroxyacyl-CoA dehydrogenase: 102579434, 102586729, 102586890, 102587081, 102587367, 102596014, 102605537.
Step 4: 3-Oxopalmitoyl-CoA <=> Tetradecanoyl-CoA + Acetyl-CoA. Tetradecanoyl-CoA + Acetyl-CoA <=> CoA + 3-Oxopalmitoyl-CoA (R03991, EC 2.3.1.16). Catalysed by acetyl-CoA acyltransferase 1: 102578706, 102589894.
Step 5: Tetradecanoyl-CoA => trans-Tetradec-2-enoyl-CoA. Tetradecanoyl-CoA + FAD <=> trans-Tetradec-2-enoyl-CoA + FADH2 (R03990, EC 1.3.3.6, 1.3.8.7). Catalysed by acyl-CoA oxidase: 102579351, 102581426, 102586848, 102587406, 102588328, 102592258; acyl-CoA dehydrogenase: 102587144, 102592751.
Step 6: trans-Tetradec-2-enoyl-CoA <=> (S)-3-Hydroxytetradecanoyl-CoA. (S)-3-Hydroxytetradecanoyl-CoA <=> trans-Tetradec-2-enoyl-CoA + H2O (R04740, EC 4.2.1.17). Catalysed by enoyl-CoA hydratase: 102592794; enoyl-CoA hydratase/3-hydroxyacyl-CoA dehydrogenase: 102579434, 102586729, 102586890, 102587081, 102587367, 102596014, 102605537.
Step 7: (S)-3-Hydroxytetradecanoyl-CoA <=> 3-Oxotetradecanoyl-CoA. (S)-3-Hydroxytetradecanoyl-CoA + NAD+ <=> 3-Oxotetradecanoyl-CoA + NADH (R04739, EC 1.1.1.211, 1.1.1.35). Catalysed by enoyl-CoA hydratase/3-hydroxyacyl-CoA dehydrogenase: 102579434, 102586729, 102586890, 102587081, 102587367, 102596014, 102605537.
Step 8: 3-Oxotetradecanoyl-CoA <=> Lauroyl-CoA + Acetyl-CoA. Lauroyl-CoA + Acetyl-CoA <=> CoA + 3-Oxotetradecanoyl-CoA (R03858, EC 2.3.1.16). Catalysed by acetyl-CoA acyltransferase 1: 102578706, 102589894.
Step 9: Lauroyl-CoA => 2-trans-Dodecenoyl-CoA. Lauroyl-CoA + FAD <=> 2-trans-Dodecenoyl-CoA + FADH2 (R03857, EC 1.3.3.6, 1.3.8.7). Catalysed by acyl-CoA oxidase: 102579351, 102581426, 102586848, 102587406, 102588328, 102592258; acyl-CoA dehydrogenase: 102587144, 102592751.
Step 10: 2-trans-Dodecenoyl-CoA <=> (S)-3-Hydroxydodecanoyl-CoA. (S)-3-Hydroxydodecanoyl-CoA <=> 2-trans-Dodecenoyl-CoA + H2O (R04170, EC 4.2.1.17). Catalysed by enoyl-CoA hydratase: 102592794; enoyl-CoA hydratase/3-hydroxyacyl-CoA dehydrogenase: 102579434, 102586729, 102586890, 102587081, 102587367, 102596014, 102605537.
Step 11: (S)-3-Hydroxydodecanoyl-CoA <=> 3-Oxododecanoyl-CoA. (S)-3-Hydroxydodecanoyl-CoA + NAD+ <=> 3-Oxododecanoyl-CoA + NADH + H+ (R04741, EC 1.1.1.211, 1.1.1.35). Catalysed by enoyl-CoA hydratase/3-hydroxyacyl-CoA dehydrogenase: 102579434, 102586729, 102586890, 102587081, 102587367, 102596014, 102605537.
Step 12: 3-Oxododecanoyl-CoA <=> Decanoyl-CoA + Acetyl-CoA. Decanoyl-CoA + Acetyl-CoA <=> CoA + 3-Oxododecanoyl-CoA (R04742, EC 2.3.1.16). Catalysed by acetyl-CoA acyltransferase 1: 102578706, 102589894.
Step 13: Decanoyl-CoA => trans-Dec-2-enoyl-CoA. Decanoyl-CoA + FAD <=> trans-Dec-2-enoyl-CoA + FADH2 (R04754, EC 1.3.3.6, 1.3.8.7). Catalysed by acyl-CoA oxidase: 102579351, 102581426, 102586848, 102587406, 102588328, 102592258; acyl-CoA dehydrogenase: 102587144, 102592751.
Step 14: trans-Dec-2-enoyl-CoA <=> (S)-Hydroxydecanoyl-CoA. (S)-Hydroxydecanoyl-CoA <=> trans-Dec-2-enoyl-CoA + H2O (R04744, EC 4.2.1.17). Catalysed by enoyl-CoA hydratase: 102592794; enoyl-CoA hydratase/3-hydroxyacyl-CoA dehydrogenase: 102579434, 102586729, 102586890, 102587081, 102587367, 102596014, 102605537.
Step 15: (S)-Hydroxydecanoyl-CoA <=> 3-Oxodecanoyl-CoA. (S)-Hydroxydecanoyl-CoA + NAD+ <=> 3-Oxodecanoyl-CoA + NADH + H+ (R04743, EC 1.1.1.211, 1.1.1.35). Catalysed by enoyl-CoA hydratase/3-hydroxyacyl-CoA dehydrogenase: 102579434, 102586729, 102586890, 102587081, 102587367, 102596014, 102605537.
Step 16: 3-Oxodecanoyl-CoA <=> Octanoyl-CoA + Acetyl-CoA. Octanoyl-CoA + Acetyl-CoA <=> CoA + 3-Oxodecanoyl-CoA (R03778, EC 2.3.1.16). Catalysed by acetyl-CoA acyltransferase 1: 102578706, 102589894.
Step 17: Octanoyl-CoA => trans-Oct-2-enoyl-CoA. Octanoyl-CoA + FAD <=> trans-Oct-2-enoyl-CoA + FADH2 (R03777, EC 1.3.3.6, 1.3.8.7). Catalysed by acyl-CoA oxidase: 102579351, 102581426, 102586848, 102587406, 102588328, 102592258; acyl-CoA dehydrogenase: 102587144, 102592751.
Step 18: trans-Oct-2-enoyl-CoA <=> (S)-3-Hydroxyoctanoyl-CoA. (S)-3-Hydroxyoctanoyl-CoA <=> trans-Oct-2-enoyl-CoA + H2O (R04746, EC 4.2.1.17). Catalysed by enoyl-CoA hydratase: 102592794; enoyl-CoA hydratase/3-hydroxyacyl-CoA dehydrogenase: 102579434, 102586729, 102586890, 102587081, 102587367, 102596014, 102605537.
Step 19: (S)-3-Hydroxyoctanoyl-CoA <=> 3-Oxooctanoyl-CoA. (S)-3-Hydroxyoctanoyl-CoA + NAD+ <=> 3-Oxooctanoyl-CoA + NADH + H+ (R04745, EC 1.1.1.211, 1.1.1.35). Catalysed by enoyl-CoA hydratase/3-hydroxyacyl-CoA dehydrogenase: 102579434, 102586729, 102586890, 102587081, 102587367, 102596014, 102605537.
Step 20: 3-Oxooctanoyl-CoA <=> Hexanoyl-CoA + Acetyl-CoA. Hexanoyl-CoA + Acetyl-CoA <=> CoA + 3-Oxooctanoyl-CoA (R04747, EC 2.3.1.16). Catalysed by acetyl-CoA acyltransferase 1: 102578706, 102589894.
Step 21: Hexanoyl-CoA => trans-Hex-2-enoyl-CoA. Hexanoyl-CoA + FAD <=> trans-Hex-2-enoyl-CoA + FADH2 (R04751, EC 1.3.3.6, 1.3.8.7). Catalysed by acyl-CoA oxidase: 102579351, 102581426, 102586848, 102587406, 102588328, 102592258; acyl-CoA dehydrogenase: 102587144, 102592751.
Step 22: trans-Hex-2-enoyl-CoA <=> (S)-Hydroxyhexanoyl-CoA. (S)-Hydroxyhexanoyl-CoA <=> trans-Hex-2-enoyl-CoA + H2O (R04749, EC 4.2.1.17). Catalysed by enoyl-CoA hydratase: 102592794; enoyl-CoA hydratase/3-hydroxyacyl-CoA dehydrogenase: 102579434, 102586729, 102586890, 102587081, 102587367, 102596014, 102605537.
Step 23: (S)-Hydroxyhexanoyl-CoA <=> 3-Oxohexanoyl-CoA. (S)-Hydroxyhexanoyl-CoA + NAD+ <=> 3-Oxohexanoyl-CoA + NADH + H+ (R04748, EC 1.1.1.211, 1.1.1.35). Catalysed by enoyl-CoA hydratase/3-hydroxyacyl-CoA dehydrogenase: 102579434, 102586729, 102586890, 102587081, 102587367, 102596014, 102605537.
Step 24: 3-Oxohexanoyl-CoA <=> Butanoyl-CoA + Acetyl-CoA. Acetyl-CoA + Butanoyl-CoA <=> CoA + 3-Oxohexanoyl-CoA (R01177, EC 2.3.1.16, 2.3.1.9). Catalysed by acetyl-CoA C-acetyltransferase: 102597222, 102600847, 102601957; acetyl-CoA acyltransferase 1: 102578706, 102589894.
Step 25: Butanoyl-CoA <=> Crotonoyl-CoA. Butanoyl-CoA + FAD <=> FADH2 + Crotonoyl-CoA (R01175, EC 1.3.3.6, 1.3.8.7). Catalysed by acyl-CoA oxidase: 102579351, 102581426, 102586848, 102587406, 102588328, 102592258; acyl-CoA dehydrogenase: 102587144, 102592751.
Step 26: Crotonoyl-CoA <=> (S)-3-Hydroxybutanoyl-CoA. (S)-3-Hydroxybutanoyl-CoA <=> Crotonoyl-CoA + H2O (R03026, EC 4.2.1.17). Catalysed by enoyl-CoA hydratase: 102592794; enoyl-CoA hydratase/3-hydroxyacyl-CoA dehydrogenase: 102579434, 102586729, 102586890, 102587081, 102587367, 102596014, 102605537.
Step 27: (S)-3-Hydroxybutanoyl-CoA <=> Acetoacetyl-CoA. (S)-3-Hydroxybutanoyl-CoA + NAD+ <=> Acetoacetyl-CoA + NADH + H+ (R01975, EC 1.1.1.35). Catalysed by enoyl-CoA hydratase/3-hydroxyacyl-CoA dehydrogenase: 102579434, 102586729, 102586890, 102587081, 102587367, 102596014, 102605537.
Step 28: Acetoacetyl-CoA <=> Acetyl-CoA. 2 Acetyl-CoA <=> CoA + Acetoacetyl-CoA (R00238, EC 2.3.1.16, 2.3.1.9). Catalysed by acetyl-CoA C-acetyltransferase: 102597222, 102600847, 102601957; acetyl-CoA acyltransferase 1: 102578706, 102589894.

Reaction sequence 3 (genes listed for only part of it)
Step 1: Acetyl-CoA => Malonyl-CoA. ATP + Acetyl-CoA + HCO3- <=> ADP + Orthophosphate + Malonyl-CoA (R00742, EC 6.4.1.2). Catalysed by acetyl-CoA carboxylase, biotin carboxylase subunit: 102580744; acetyl-CoA carboxylase carboxyl transferase subunit alpha: 102583167, 102584328; acetyl-CoA carboxylase carboxyl transferase subunit beta: accD (4099986); acetyl-CoA carboxylase biotin carboxyl carrier protein: 102579008, 102579411; acetyl-CoA carboxylase / biotin carboxylase 1: 102586340.
Step 2: Malonyl-CoA => Malonyl-[acyl-carrier protein]. Malonyl-CoA + Acyl-carrier protein <=> CoA + Malonyl-[acyl-carrier protein] (R01626, EC 2.3.1.39). Catalysed by [acyl-carrier-protein] S-malonyltransferase: 102601265.
Step 3: From the substrate of step 1: Acetyl-CoA => Acetyl-[acyl-carrier protein]. Reaction R01624. No gene is listed for this step.
Step 4: Acetyl-[acyl-carrier protein] + Malonyl-[acyl-carrier protein] => Acetoacetyl-[acp]. Reaction R04355 (102585413, 102590505, 102591472, 102602451, 102602484, 102605602, 102605843), as in step 1 of reaction sequence 1.
* Alternative to steps 3-4: Acetyl-CoA + Malonyl-[acyl-carrier protein] => Acetoacetyl-[acp]. Acetyl-CoA + Malonyl-[acyl-carrier protein] <=> Acetoacetyl-[acp] + CoA + CO2 (R10707, EC 2.3.1.180). Catalysed by 3-oxoacyl-[acyl-carrier-protein] synthase III: 102585749, 102597411.

Reaction sequence 4 (genes listed for only part of it)
Step 1: (6Z,9Z,12Z,15Z,18Z,21Z)-Tetracosahexaenoyl-CoA => (2E,6Z,9Z,12Z,15Z,18Z,21Z)-Tetracosaheptaenoyl-CoA. (6Z,9Z,12Z,15Z,18Z,21Z)-Tetracosahexaenoyl-CoA + Oxygen <=> (2E,6Z,9Z,12Z,15Z,18Z,21Z)-Tetracosaheptaenoyl-CoA + Hydrogen peroxide (R07934, EC 1.3.3.6). Catalysed by acyl-CoA oxidase: 102579351, 102581426, 102586848, 102587406, 102588328, 102592258.
Step 2: (2E,6Z,9Z,12Z,15Z,18Z,21Z)-Tetracosaheptaenoyl-CoA => (3R,6Z,9Z,12Z,15Z,18Z,21Z)-3-Hydroxytetracosahexaenoyl-CoA. Reaction R07935. No gene is listed for this step.
Step 3: (3R,6Z,9Z,12Z,15Z,18Z,21Z)-3-Hydroxytetracosahexaenoyl-CoA => (6Z,9Z,12Z,15Z,18Z,21Z)-3-Oxotetracosahexaenoyl-CoA. Reaction R07936. No gene is listed for this step.
Step 4: (6Z,9Z,12Z,15Z,18Z,21Z)-3-Oxotetracosahexaenoyl-CoA => (4Z,7Z,10Z,13Z,16Z,19Z)-Docosahexaenoyl-CoA. (4Z,7Z,10Z,13Z,16Z,19Z)-Docosahexaenoyl-CoA + Acetyl-CoA <=> CoA + (6Z,9Z,12Z,15Z,18Z,21Z)-3-Oxotetracosahexaenoyl-CoA (R07937, EC 2.3.1.16). Catalysed by acetyl-CoA acyltransferase 1: 102578706, 102589894.
Step 5: New starting compound: (6Z,9Z,12Z,15Z,18Z)-Tetracosapentaenoyl-CoA => (2E,6Z,9Z,12Z,15Z,18Z)-Tetracosahexaenoyl-CoA. (6Z,9Z,12Z,15Z,18Z)-Tetracosapentaenoyl-CoA + Oxygen <=> (2E,6Z,9Z,12Z,15Z,18Z)-Tetracosahexaenoyl-CoA + Hydrogen peroxide (R07950, EC 1.3.3.6). Catalysed by acyl-CoA oxidase: 102579351, 102581426, 102586848, 102587406, 102588328, 102592258.
Step 6: (2E,6Z,9Z,12Z,15Z,18Z)-Tetracosahexaenoyl-CoA => (3R,6Z,9Z,12Z,15Z,18Z)-3-Hydroxytetracosapentaenoyl-CoA. Reaction R07951. No gene is listed for this step.
Step 7: (3R,6Z,9Z,12Z,15Z,18Z)-3-Hydroxytetracosapentaenoyl-CoA => (6Z,9Z,12Z,15Z,18Z)-3-Oxotetracosapentaenoyl-CoA. Reaction R07952. No gene is listed for this step.
Step 8: (6Z,9Z,12Z,15Z,18Z)-3-Oxotetracosapentaenoyl-CoA => (4Z,7Z,10Z,13Z,16Z)-Docosapentaenoyl-CoA. (4Z,7Z,10Z,13Z,16Z)-Docosapentaenoyl-CoA + Acetyl-CoA <=> CoA + (6Z,9Z,12Z,15Z,18Z)-3-Oxotetracosapentaenoyl-CoA (R07953, EC 2.3.1.16). Catalysed by acetyl-CoA acyltransferase 1: 102578706, 102589894.

Further reactions
* trans-Hex-2-enoyl-CoA => Hexanoyl-CoA. trans-Hex-2-enoyl-CoA + NADPH + H+ <=> Hexanoyl-CoA + NADP+ (R06985, EC 1.3.1.38). Catalysed by mitochondrial enoyl-[acyl-carrier protein] reductase / trans-2-enoyl-CoA reductase: 102596064, 102599768, 102601699, 102605504.
* trans-Oct-2-enoyl-CoA => Octanoyl-CoA. Octanoyl-CoA + NADP+ <=> trans-Oct-2-enoyl-CoA + NADPH + H+ (R03776, EC 1.3.1.38). Catalysed by mitochondrial enoyl-[acyl-carrier protein] reductase / trans-2-enoyl-CoA reductase: 102596064, 102599768, 102601699, 102605504.
* trans-Dec-2-enoyl-CoA => Decanoyl-CoA. Decanoyl-CoA + NADP+ <=> trans-Dec-2-enoyl-CoA + NADPH + H+ (R04753, EC 1.3.1.38). Catalysed by mitochondrial enoyl-[acyl-carrier protein] reductase / trans-2-enoyl-CoA reductase: 102596064, 102599768, 102601699, 102605504.
* 2-trans-Dodecenoyl-CoA => Lauroyl-CoA. Lauroyl-CoA + NADP+ <=> 2-trans-Dodecenoyl-CoA + NADPH + H+ (R03856, EC 1.3.1.38). Catalysed by mitochondrial enoyl-[acyl-carrier protein] reductase / trans-2-enoyl-CoA reductase: 102596064, 102599768, 102601699, 102605504.
* trans-Tetradec-2-enoyl-CoA => Tetradecanoyl-CoA. Tetradecanoyl-CoA + NADP+ <=> trans-Tetradec-2-enoyl-CoA + NADPH + H+ (R03989, EC 1.3.1.38). Catalysed by mitochondrial enoyl-[acyl-carrier protein] reductase / trans-2-enoyl-CoA reductase: 102596064, 102599768, 102601699, 102605504.
* trans-Hexadec-2-enoyl-CoA => Palmitoyl-CoA. Palmitoyl-CoA + NADP+ <=> trans-Hexadec-2-enoyl-CoA + NADPH + H+ (R01278, EC 1.3.1.38). Catalysed by mitochondrial enoyl-[acyl-carrier protein] reductase / trans-2-enoyl-CoA reductase: 102596064, 102599768, 102601699, 102605504.
* Hexadecanoic acid => Palmitoyl-CoA. ATP + Hexadecanoic acid + CoA <=> AMP + Palmitoyl-CoA + Diphosphate (R01280, EC 6.2.1.3). Catalysed by long-chain-fatty-acid---CoA ligase: 102578151, 102585952, 102586347, 102586909, 102588862, 102589531, 102590588, 102594336, 102594464, 102596335, 102599103, 102603429.
* Hexadecanoyl-[acp] => Hexadecanoic acid. Hexadecanoyl-[acp] + H2O <=> Acyl-carrier protein + Hexadecanoic acid (R01706, EC 3.1.2.14). Catalysed by fatty acyl-ACP thioesterase B: 102584501, 102595208.
* Hexadecanoyl-[acp] => 3-Oxostearoyl-[acp]. Hexadecanoyl-[acp] + Malonyl-[acyl-carrier protein] <=> 3-Oxostearoyl-[acp] + Acyl-carrier protein + CO2 (R07762, EC 2.3.1.179). Catalysed by 3-oxoacyl-[acyl-carrier-protein] synthase II: 102585413, 102590505, 102591472, 102602451, 102602484, 102605602, 102605843.
* 3-Oxostearoyl-[acp] => (3R)-3-Hydroxyoctadecanoyl-[acyl-carrier protein]. 3-Oxostearoyl-[acp] + NADPH + H+ <=> (3R)-3-Hydroxyoctadecanoyl-[acyl-carrier protein] + NADP+ (R07763, EC 1.1.1.100). Catalysed by 3-oxoacyl-[acyl-carrier protein] reductase: 102578766, 102580300, 102587664, 102591367, PPS6.
* (3R)-3-Hydroxyoctadecanoyl-[acyl-carrier protein] => (2E)-Octadecenoyl-[acp]. (3R)-3-Hydroxyoctadecanoyl-[acyl-carrier protein] <=> (2E)-Octadecenoyl-[acp] + H2O (R07764, EC 2.3.1.-, 4.2.1.-). Catalysed by 3-hydroxyacyl-[acyl-carrier-protein] dehydratase: 102585835.
* (2E)-Octadecenoyl-[acp] => Octadecanoyl-[acyl-carrier protein]. (2E)-Octadecenoyl-[acp] + NADH + H+ <=> Octadecanoyl-[acyl-carrier protein] + NAD+ (R07765, EC 1.3.1.9). Catalysed by enoyl-[acyl-carrier protein] reductase I: 102593496, 102606380.
* Links Octadecanoyl-[acyl-carrier protein] and Oleoyl-[acyl-carrier protein]. Octadecanoyl-[acyl-carrier protein] + 2 Reduced ferredoxin + Oxygen + 2 H+ <=> Oleoyl-[acyl-carrier protein] + 2 Oxidized ferredoxin + 2 H2O (R03370, EC 1.14.19.2). Catalysed by acyl-[acyl-carrier protein] desaturase: 102577562, 102592490, 102592828, 102593930, 102594141, 102594474, 102599603, SAD (102601511), 102603254, 102606281.
* Palmitoyl-CoA => Hexadecanoic acid. Palmitoyl-CoA + H2O <=> CoA + Hexadecanoic acid (R01274, EC 3.1.2.22). Catalysed by palmitoyl-protein thioesterase: 102582130, 102594776, 102602882.
* 3-Oxostearoyl-CoA => 3-Hydroxyoctadecanoyl-CoA. 3-Oxostearoyl-CoA + NADPH + H+ <=> 3-Hydroxyoctadecanoyl-CoA + NADP+ (R07759, EC 1.1.1.330). Catalysed by 17beta-estradiol 17-dehydrogenase / very-long-chain 3-oxoacyl-CoA reductase: 102588615, 102596383.
* 3-Hydroxyoctadecanoyl-CoA => (2E)-Octadecenoyl-CoA. 3-Hydroxyoctadecanoyl-CoA <=> (2E)-Octadecenoyl-CoA + H2O (R07760, EC 4.2.1.134). Catalysed by very-long-chain (3R)-3-hydroxyacyl-CoA dehydratase: 102586361, 102591777.
* (2E)-Octadecenoyl-CoA => Stearoyl-CoA. (2E)-Octadecenoyl-CoA + NADPH + H+ <=> Stearoyl-CoA + NADP+ (R07761, EC 1.3.1.93). Catalysed by very-long-chain enoyl-CoA reductase: 102581846.
* Links Oleoyl-CoA and Linoleoyl-CoA. Oleoyl-CoA + 2 Ferrocytochrome b5 + Oxygen + 2 H+ <=> Linoleoyl-CoA + 2 Ferricytochrome b5 + 2 H2O (R11043, EC 1.14.19.6). Catalysed by omega-6 fatty acid desaturase / acyl-lipid omega-6 desaturase (Delta-12 desaturase): 102579196, 102579518, 102579844, 102580407, 102581806, 102584924, 102585247, 102593159, 102596973, 102597622, 102597941, 102598049, 102598267, 102598608, 102600240.
* Malonate => Malonyl-CoA. ATP + Malonate + CoA <=> AMP + Diphosphate + Malonyl-CoA (R12300, EC 6.2.1.76, 6.2.1.-). Catalysed by malonyl-CoA/methylmalonyl-CoA synthetase: 102592845.

This pathway is Fatty acid metabolism - Solanum tuberosum (potato).
KEGG pathway sot01212
Class: Pathway map

Modules complete in this genome
* beta-Oxidation, acyl-CoA synthesis (M00086)
* Fatty acid elongation in endoplasmic reticulum (M00415)
* Fatty acid biosynthesis, initiation (M00082)
* Fatty acid biosynthesis, elongation (M00083)
* beta-Oxidation (M00087)
